AGORA2 Mycobacterium abscessus 4S 0116 R: Transport, extracellular
Organism: Mycobacterium abscessus 4S 0116 R
130 reactions and 92 genes.
Reactions are grouped by the subsystem they have in other AGORA2 strains.

1. 1,2 diacylglycerol transport (extracellular to cytoplasm, n-C18:0)
   1,2-Diacyl-sn-glycerol (dioctadecanoyl, n-C18:0) [extracellular] => 1,2-Diacyl-sn-glycerol (dioctadecanoyl, n-C18:0) [cytoplasm]

2. Transport of 4-Aminobutyrate  via Proton Symport, Reversible
   4-Aminobutanoate [extracellular] + proton [extracellular] <=> 4-Aminobutanoate [cytoplasm] + proton [cytoplasm]
   Genes: HJ96_RS00525
   MetaNetX MNXR94994

3. acetate transporter
   Acetate [extracellular] <=> Acetate [cytoplasm]

4. Adenosine Transport Cnt3
   Adenosine [extracellular] + proton [extracellular] <=> Adenosine [cytoplasm] + proton [cytoplasm]
   Genes: HJ96_RS01730
   MetaNetX MNXR491

5. Adenosylcobalamin transport via ABC system
   Adenosylcobalamin [extracellular] + ATP [cytoplasm] + Water [cytoplasm] => Adenosylcobalamin [cytoplasm] + ADP [cytoplasm] + proton [cytoplasm] + hydrogenphosphate [cytoplasm]
   Genes: 1001725.3.654_54.peg
   MetaNetX MNXR79875

6. L-alanyl-L-aspartate transport via ABC system
   L-alanyl-L-aspartate [extracellular] + ATP [cytoplasm] + Water [cytoplasm] => ADP [cytoplasm] + L-alanyl-L-aspartate [cytoplasm] + proton [cytoplasm] + hydrogenphosphate [cytoplasm]
   Genes: HJ96_RS18945 or HJ96_RS05120 or HJ96_RS20230 or HJ96_RS10465
   MetaNetX MNXR66728

7. L-alanyl-L-glutamine transport via ABC system
   L-alanyl-L-glutamine [extracellular] + ATP [cytoplasm] + Water [cytoplasm] => ADP [cytoplasm] + L-alanyl-L-glutamine [cytoplasm] + proton [cytoplasm] + hydrogenphosphate [cytoplasm]
   Genes: HJ96_RS18945 or HJ96_RS05120 or HJ96_RS20230 or HJ96_RS10465
   MetaNetX MNXR66733

8. L-alanyl-L-glutamate transport via ABC system
   L-alanyl-L-glutamate [extracellular] + ATP [cytoplasm] + Water [cytoplasm] => ADP [cytoplasm] + L-alanyl-L-glutamate [cytoplasm] + proton [cytoplasm] + hydrogenphosphate [cytoplasm]
   Genes: HJ96_RS18945 or HJ96_RS10465 or HJ96_RS05120 or HJ96_RS20230
   MetaNetX MNXR27782

9. L-alanylglycine transport via ABC system
   L-alanylglycine [extracellular] + ATP [cytoplasm] + Water [cytoplasm] => ADP [cytoplasm] + L-alanylglycine [cytoplasm] + proton [cytoplasm] + hydrogenphosphate [cytoplasm]
   Genes: HJ96_RS18945 or HJ96_RS05120 or HJ96_RS20230 or HJ96_RS10465
   MetaNetX MNXR66734

10. L-alanyl-L-histidine transport via ABC system
   L-alanyl-L-histidine [extracellular] + ATP [cytoplasm] + Water [cytoplasm] => ADP [cytoplasm] + L-alanyl-L-histidine [cytoplasm] + proton [cytoplasm] + hydrogenphosphate [cytoplasm]
   Genes: HJ96_RS18945 or HJ96_RS10465 or HJ96_RS20230 or HJ96_RS05120
   MetaNetX MNXR66735

11. L-alanyl-L-leucine transport via ABC system
   L-alanyl-L-leucine [extracellular] + ATP [cytoplasm] + Water [cytoplasm] => ADP [cytoplasm] + L-alanyl-L-leucine [cytoplasm] + proton [cytoplasm] + hydrogenphosphate [cytoplasm]
   Genes: HJ96_RS18945 or HJ96_RS05120 or HJ96_RS20230 or HJ96_RS10465
   MetaNetX MNXR66736

12. Transport of Alanine via Pat4
   L-alanine [extracellular] <=> L-alanine [cytoplasm]
   Genes: 1001725.3.3643.peg

13. L-alanyl-L-threonine transport via ABC system
   L-alanyl-L-threonine [extracellular] + ATP [cytoplasm] + Water [cytoplasm] => ADP [cytoplasm] + L-alanyl-L-threonine [cytoplasm] + proton [cytoplasm] + hydrogenphosphate [cytoplasm]
   Genes: HJ96_RS18945 or HJ96_RS10465 or HJ96_RS05120 or HJ96_RS20230
   MetaNetX MNXR79909

14. Allatoin transport in via proton symport
   Allantoin [extracellular] + proton [extracellular] <=> Allantoin [cytoplasm] + proton [cytoplasm]
   Genes: HJ96_RS13300 or HJ96_RS10775 or HJ96_RS07745
   MetaNetX MNXR81660

15. L-arabinose transport via ABC system, EC 3.6.3.17
   L-arabinose [extracellular] + ATP [cytoplasm] + Water [cytoplasm] => ADP [cytoplasm] + L-arabinose [cytoplasm] + proton [cytoplasm] + hydrogenphosphate [cytoplasm]
   Genes: HJ96_RS14280 and unknown genes
   MetaNetX MNXR774

16. butanesulfonate transport via ABC system
   ATP [cytoplasm] + butanesulfonate [extracellular] + Water [cytoplasm] => ADP [cytoplasm] + butanesulfonate [cytoplasm] + proton [cytoplasm] + hydrogenphosphate [cytoplasm]
   Genes: HJ96_RS12675 and HJ96_RS12685 and (HJ96_RS12680 or HJ96_RS17425)
   MetaNetX MNXR55116

17. Benzamide transport via proton symport
   Benzamide [extracellular] + proton [extracellular] <=> Benzamide [cytoplasm] + proton [cytoplasm]

18. beta-glucuronidase reaction product export Benzoate
   benzoate [cytoplasm] => benzoate [extracellular]

19. Calcium transport via proton antiport, irreversible
   calcium(2+) [extracellular] + proton [cytoplasm] => calcium(2+) [cytoplasm] + proton [extracellular]
   MetaNetX MNXR1036

20. Cob(1)alamin transport via ABC system, EC 3.6.3.33
   ATP [cytoplasm] + Cob(I)alamin [extracellular] + Water [cytoplasm] => ADP [cytoplasm] + Cob(I)alamin [cytoplasm] + proton [cytoplasm] + hydrogenphosphate [cytoplasm]
   Genes: unknown gene and HJ96_RS19785 and HJ96_RS19790 and unknown gene
   MetaNetX MNXR81871

21. Cob(II)alamin transport via ABC system
   ATP [cytoplasm] + Cob(II)alamin [extracellular] + Water [cytoplasm] => ADP [cytoplasm] + Cob(II)alamin [cytoplasm] + proton [cytoplasm] + hydrogenphosphate [cytoplasm]
   Genes: HJ96_RS19790 and HJ96_RS19785 and unknown gene
   MetaNetX MNXR79901

22. cadmium transport out via ABC system, EC 3.6.3.3, 3.6.3.46
   ATP [cytoplasm] + Cadmium [cytoplasm] + Water [cytoplasm] => ADP [cytoplasm] + Cadmium [extracellular] + proton [cytoplasm] + hydrogenphosphate [cytoplasm]
   Genes: HJ96_RS04785
   MetaNetX MNXR19981

23. cadmium transport out via antiport, reversible
   Cadmium [cytoplasm] + proton [extracellular] + potassium [extracellular] <=> Cadmium [extracellular] + proton [cytoplasm] + potassium [cytoplasm]
   Genes: HJ96_RS11770 or HJ96_RS22835
   MetaNetX MNXR79902

24. potassium transport via uniport reversible (facilitated diffusion)
   potassium [extracellular] <=> potassium [cytoplasm]
   MetaNetX MNXR3189

25. potassium proton antiporter irreversible
   proton [extracellular] + potassium [cytoplasm] => proton [cytoplasm] + potassium [extracellular]
   Genes: HJ96_RS09945 or HJ96_RS09940 or HJ96_RS01115

26. H+/K+ Gastric/Non-Gastric P-ATPase And ABC ATPase, EC 3.6.3.10, 3.6.3.12
   ATP [cytoplasm] + Water [cytoplasm] + potassium [extracellular] => ADP [cytoplasm] + proton [extracellular] + potassium [cytoplasm] + hydrogenphosphate [cytoplasm]
   Genes: HJ96_RS08635 or HJ96_RS08630 or HJ96_RS08640
   MetaNetX MNXR100657

27. Zinc transport out via antiport
   proton [extracellular] + potassium [extracellular] + Zinc [cytoplasm] <=> proton [cytoplasm] + potassium [cytoplasm] + Zinc [extracellular]
   Genes: HJ96_RS22835 or HJ96_RS11770
   MetaNetX MNXR27629

28. zinc transport via ABC system, EC 3.6.3.5
   ATP [cytoplasm] + Water [cytoplasm] + Zinc [extracellular] => ADP [cytoplasm] + proton [cytoplasm] + hydrogenphosphate [cytoplasm] + Zinc [cytoplasm]
   Genes: HJ96_RS19650 and HJ96_RS19660 and HJ96_RS19655
   MetaNetX MNXR5385

29. L-cysteinylglycine transport via ABC system
   ATP [cytoplasm] + L-cysteinylglycine [extracellular] + Water [cytoplasm] => ADP [cytoplasm] + L-cysteinylglycine [cytoplasm] + proton [cytoplasm] + hydrogenphosphate [cytoplasm]
   Genes: HJ96_RS18945 or HJ96_RS20230 or HJ96_RS05120 or HJ96_RS10465
   MetaNetX MNXR1130

30. CO2 Transporter via Diffusion
   Carbon dioxide [extracellular] <=> Carbon dioxide [cytoplasm]
   MetaNetX MNXR96810

31. cobalt transport in/out via permease (no H+)
   Co2+ [cytoplasm] <=> Co2+ [extracellular]
   Genes: HJ96_RS15960
   MetaNetX MNXR82021

32. cytosine transport in via proton symport
   cytosine [extracellular] + proton [extracellular] => cytosine [cytoplasm] + proton [cytoplasm]
   Genes: HJ96_RS07745 or HJ96_RS10775 or HJ96_RS13300

33. Cytidine Transport in via Proton Symport, Reversible
   Cytidine [extracellular] + proton [extracellular] <=> Cytidine [cytoplasm] + proton [cytoplasm]
   Genes: HJ96_RS01730
   MetaNetX MNXR1379

34. deoxyadenosine transport in via proton symport reversible
   2-deoxyadenosine [extracellular] + proton [extracellular] <=> 2-deoxyadenosine [cytoplasm] + proton [cytoplasm]
   Genes: HJ96_RS01730 and unknown gene
   MetaNetX MNXR1406

35. D-Alanine Transport via Proton Symport
   D-alanine [extracellular] + proton [extracellular] <=> D-alanine [cytoplasm] + proton [cytoplasm]
   Genes: HJ96_RS05395 or (HJ96_RS05395 and unknown gene)
   MetaNetX MNXR97135

36. deoxycytidine transport in via proton symport reversible
   Deoxycytidine [extracellular] + proton [extracellular] <=> Deoxycytidine [cytoplasm] + proton [cytoplasm]
   Genes: HJ96_RS01730
   MetaNetX MNXR1480

37. Gemcitabine (2,2-difluorodeoxycytidine) Purine nucleoside ABC transporter
   ATP [cytoplasm] + Gemcitabine [extracellular] + Water [cytoplasm] => ADP [cytoplasm] + Gemcitabine [cytoplasm] + proton [cytoplasm] + hydrogenphosphate [cytoplasm]

38. 2,2-Difluorodeoxyuridine export
   2,2-Difluorodeoxyuridine [cytoplasm] => 2,2-Difluorodeoxyuridine [extracellular]

39. deoxyguanosine transport in via proton symport
   Deoxyguanosine [extracellular] + proton [extracellular] => Deoxyguanosine [cytoplasm] + proton [cytoplasm]
   Genes: HJ96_RS01730
   MetaNetX MNXR1529

40. 3-(2,3-Dihydroxyphenyl)propanoate transport in via proton symport reversible
   3-(2,3-Dihydroxyphenyl)propanoate [extracellular] + proton [extracellular] <=> 3-(2,3-Dihydroxyphenyl)propanoate [cytoplasm] + proton [cytoplasm]

41. deoxyinosine transport in via proton symport
   Deoxyinosine [extracellular] + proton [extracellular] => Deoxyinosine [cytoplasm] + proton [cytoplasm]
   Genes: HJ96_RS01730
   MetaNetX MNXR1603

42. d_Serine transport via proton symport
   proton [extracellular] + D-serine [extracellular] <=> proton [cytoplasm] + D-serine [cytoplasm]
   Genes: HJ96_RS05395
   MetaNetX MNXR1803

43. deoxyuridine transport in via proton symport
   Deoxyuridine [extracellular] + proton [extracellular] => Deoxyuridine [cytoplasm] + proton [cytoplasm]
   Genes: HJ96_RS01730
   MetaNetX MNXR1815

44. Ethanolamine transport in via proton symport
   Ethanolamine [extracellular] + proton [extracellular] => Ethanolamine [cytoplasm] + proton [cytoplasm]
   Genes: HJ96_RS10895 or HJ96_RS05580
   MetaNetX MNXR1925

45. ethanesulfonate transport via ABC system
   ATP [cytoplasm] + ethanesulfonate [extracellular] + Water [cytoplasm] => ADP [cytoplasm] + ethanesulfonate [cytoplasm] + proton [cytoplasm] + hydrogenphosphate [cytoplasm]
   Genes: HJ96_RS12685 and (HJ96_RS12680 or HJ96_RS17425) and HJ96_RS12675
   MetaNetX MNXR68817

46. iron (II) transport via ABC system
   ATP [cytoplasm] + Fe2+ [extracellular] + Water [cytoplasm] => ADP [cytoplasm] + Fe2+ [cytoplasm] + proton [cytoplasm] + hydrogenphosphate [cytoplasm]
   MetaNetX MNXR2211

47. iron (III) transport via ABC system, EC 3.6.3.30
   ATP [cytoplasm] + Fe3+ [extracellular] + Water [cytoplasm] => ADP [cytoplasm] + Fe3+ [cytoplasm] + proton [cytoplasm] + hydrogenphosphate [cytoplasm]
   MetaNetX MNXR2227

48. iron III transport
   Fe3+ [extracellular] => Fe3+ [cytoplasm]
   Genes: HJ96_RS17015 and (HJ96_RS17020 or HJ96_RS17025)
   MetaNetX MNXR2228

49. iron (III) dicitrate transport via ABC system
   ATP [cytoplasm] + 2 Citrate [extracellular] + Fe3+ [extracellular] + Water [cytoplasm] => ADP [cytoplasm] + 2 Citrate [cytoplasm] + Fe3+ [cytoplasm] + proton [cytoplasm] + hydrogenphosphate [cytoplasm]
   Genes: HJ96_RS07950
   MetaNetX MNXR2236

50. Glycoaldehydye reversible transport
   glycolaldehyde [extracellular] <=> glycolaldehyde [cytoplasm]
   MetaNetX MNXR2566

51. D-glucose transport via ABC system, EC 3.6.3.17
   ATP [cytoplasm] + D-glucose [extracellular] + Water [cytoplasm] => ADP [cytoplasm] + D-glucose [cytoplasm] + proton [cytoplasm] + hydrogenphosphate [cytoplasm]
   Genes: unknown genes and HJ96_RS14280
   MetaNetX MNXR93922

52. D-glucose transport in via proton symport
   D-glucose [extracellular] + proton [extracellular] => D-glucose [cytoplasm] + proton [cytoplasm]
   Genes: HJ96_RS11710 or HJ96_RS19085
   MetaNetX MNXR93933

53. Glycyl-L-asparagine transport via ABC system
   ATP [cytoplasm] + Glycyl-L-asparagine [extracellular] + Water [cytoplasm] => ADP [cytoplasm] + Glycyl-L-asparagine [cytoplasm] + proton [cytoplasm] + hydrogenphosphate [cytoplasm]
   Genes: HJ96_RS18945 or HJ96_RS10465 or HJ96_RS20230 or HJ96_RS05120
   MetaNetX MNXR66738

54. Glycyl-L-aspartate transport via ABC system
   ATP [cytoplasm] + Glycyl-L-aspartate [extracellular] + Water [cytoplasm] => ADP [cytoplasm] + Glycyl-L-aspartate [cytoplasm] + proton [cytoplasm] + hydrogenphosphate [cytoplasm]
   Genes: HJ96_RS18945 or HJ96_RS20230 or HJ96_RS05120 or HJ96_RS10465
   MetaNetX MNXR66732

55. Glycine betaine transport via ABC system
   ATP [cytoplasm] + glycine betaine [extracellular] + Water [cytoplasm] => ADP [cytoplasm] + glycine betaine [cytoplasm] + proton [cytoplasm] + hydrogenphosphate [cytoplasm]
   Genes: HJ96_RS21020 or HJ96_RS16675 or HJ96_RS21030 or HJ96_RS21025 or HJ96_RS21010
   MetaNetX MNXR2744

56. Gly-Cys ABC transporter
   ATP [cytoplasm] + Gly-Cys [extracellular] + Water [cytoplasm] => ADP [cytoplasm] + Gly-Cys [cytoplasm] + proton [cytoplasm] + hydrogenphosphate [cytoplasm]
   Genes: HJ96_RS18945 or HJ96_RS10465 or HJ96_RS20230 or HJ96_RS05120
   MetaNetX MNXR29608

57. Glycerol Transport via Channel
   Glycerol [cytoplasm] <=> Glycerol [extracellular]
   Genes: HJ96_RS20455
   MetaNetX MNXR100343

58. Glycyl-L-glutamine transport via ABC system
   ATP [cytoplasm] + Glycyl-L-glutamine [extracellular] + Water [cytoplasm] => ADP [cytoplasm] + Glycyl-L-glutamine [cytoplasm] + proton [cytoplasm] + hydrogenphosphate [cytoplasm]
   Genes: HJ96_RS18945 or HJ96_RS10465 or HJ96_RS20230 or HJ96_RS05120
   MetaNetX MNXR66739

59. Glycyl-L-glutamate transport via ABC system
   ATP [cytoplasm] + Glycyl-L-glutamate [extracellular] + Water [cytoplasm] => ADP [cytoplasm] + Glycyl-L-glutamate [cytoplasm] + proton [cytoplasm] + hydrogenphosphate [cytoplasm]
   Genes: HJ96_RS18945 or HJ96_RS10465 or HJ96_RS05120 or HJ96_RS20230
   MetaNetX MNXR66729

60. Transport of Glycylleucine by the Apical Pept1 Amino Acid Transporters
   Glycylleucine [extracellular] + proton [extracellular] => Glycylleucine [cytoplasm] + proton [cytoplasm]
   Genes: HJ96_RS18945 or HJ96_RS05120 or HJ96_RS20230 or HJ96_RS10465
   MetaNetX MNXR100350

61. Glycyl-L-methionine transport via ABC system
   ATP [cytoplasm] + Glycyl-L-methionine [extracellular] + Water [cytoplasm] => ADP [cytoplasm] + Glycyl-L-methionine [cytoplasm] + proton [cytoplasm] + hydrogenphosphate [cytoplasm]
   Genes: HJ96_RS18945 or HJ96_RS05120 or HJ96_RS20230 or HJ96_RS10465
   MetaNetX MNXR66730

62. Glycyl-L-phenylalanine transport via ABC system
   ATP [cytoplasm] + Glycylphenylalanine [extracellular] + Water [cytoplasm] => ADP [cytoplasm] + Glycylphenylalanine [cytoplasm] + proton [cytoplasm] + hydrogenphosphate [cytoplasm]
   Genes: HJ96_RS18945 or HJ96_RS05120 or HJ96_RS20230 or HJ96_RS10465
   MetaNetX MNXR29610

63. Glycyl-L-proline transport via ABC system
   ATP [cytoplasm] + Glycylproline [extracellular] + Water [cytoplasm] => ADP [cytoplasm] + Glycylproline [cytoplasm] + proton [cytoplasm] + hydrogenphosphate [cytoplasm]
   Genes: HJ96_RS18945 or HJ96_RS20230 or HJ96_RS05120 or HJ96_RS10465
   MetaNetX MNXR27780

64. Glycyl-L-tyrosine transport via ABC system
   ATP [cytoplasm] + Glycyl-L-tyrosine [extracellular] + Water [cytoplasm] => ADP [cytoplasm] + Glycyl-L-tyrosine [cytoplasm] + proton [cytoplasm] + hydrogenphosphate [cytoplasm]
   Genes: HJ96_RS18945 or HJ96_RS10465 or HJ96_RS05120 or HJ96_RS20230
   MetaNetX MNXR29611

65. Glycine Reversible Transport via Proton Symport
   Glycine [extracellular] + proton [extracellular] <=> Glycine [cytoplasm] + proton [cytoplasm]
   Genes: 1001725.3.3643_7.peg
   MetaNetX MNXR100368

66. Guanosine Transport in via Proton Symport Reversible
   Guanosine [extracellular] + proton [extracellular] <=> Guanosine [cytoplasm] + proton [cytoplasm]
   Genes: HJ96_RS01730
   MetaNetX MNXR2819

67. H2O Transport via Diffusion
   Water [extracellular] <=> Water [cytoplasm]
   MetaNetX MNXR98641

68. Heme transport via ABC system, EC 3.6.3.41
   ATP [cytoplasm] + Water [cytoplasm] + Protoheme [extracellular] => ADP [cytoplasm] + proton [cytoplasm] + Protoheme [cytoplasm] + hydrogenphosphate [cytoplasm]
   MetaNetX MNXR76153

69. hexanesulfonate transport via ABC system
   ATP [cytoplasm] + Water [cytoplasm] + hexanesulfonate [extracellular] => ADP [cytoplasm] + proton [cytoplasm] + hexanesulfonate [cytoplasm] + hydrogenphosphate [cytoplasm]
   Genes: HJ96_RS12675 and HJ96_RS12685 and (HJ96_RS12680 or HJ96_RS17425)
   MetaNetX MNXR79916

70. Mercury (Hg+2) ABC transporter
   ATP [cytoplasm] + Water [cytoplasm] + Hg2+ [cytoplasm] => ADP [cytoplasm] + proton [cytoplasm] + Hg2+ [extracellular] + hydrogenphosphate [cytoplasm]
   Genes: HJ96_RS04785
   MetaNetX MNXR2956

71. Transport of L-Histidine by Y+ Transporter
   L-histidine [cytoplasm] <=> L-histidine [extracellular]
   Genes: 1001725.3.2248_16.peg

72. Hypoxanthine transport irreversible
   Hypoxanthine [extracellular] => Hypoxanthine [cytoplasm]
   Genes: HJ96_RS08135

73. L-isoleucine transport via ABC system
   ATP [cytoplasm] + Water [cytoplasm] + L-isoleucine [extracellular] => ADP [cytoplasm] + proton [cytoplasm] + L-isoleucine [cytoplasm] + hydrogenphosphate [cytoplasm]
   Genes: 1001725.3.2337_24.peg or 1001725.3.2338_25.peg or 1001725.3.2339_26.peg or 1001725.3.2340_23.peg or 1001725.3.2341_22.peg
   MetaNetX MNXR3094

74. Inosine Transport in via Proton Symport, Reversible
   proton [extracellular] + Inosine [extracellular] <=> proton [cytoplasm] + Inosine [cytoplasm]
   Genes: HJ96_RS01730
   MetaNetX MNXR100850

75. isethionate transport via ABC system
   ATP [cytoplasm] + Water [cytoplasm] + Isethionic acid [extracellular] => ADP [cytoplasm] + proton [cytoplasm] + Isethionic acid [cytoplasm] + hydrogenphosphate [cytoplasm]
   Genes: HJ96_RS12675 and (HJ96_RS17425 or HJ96_RS12680) and HJ96_RS12685
   MetaNetX MNXR3136

76. L-cysteate transport via ABC system
   L-cysteate(1-) [extracellular] + ATP [cytoplasm] + Water [cytoplasm] => L-cysteate(1-) [cytoplasm] + ADP [cytoplasm] + proton [cytoplasm] + hydrogenphosphate [cytoplasm]
   Genes: (HJ96_RS17425 or HJ96_RS12680) and HJ96_RS12685 and HJ96_RS12675
   MetaNetX MNXR27800

77. L-leucine transport via ABC system
   ATP [cytoplasm] + Water [cytoplasm] + L-leucine [extracellular] => ADP [cytoplasm] + proton [cytoplasm] + L-leucine [cytoplasm] + hydrogenphosphate [cytoplasm]
   Genes: 1001725.3.2337_24.peg or 1001725.3.2338_25.peg or 1001725.3.2339_26.peg or 1001725.3.2340_23.peg or 1001725.3.2341_22.peg
   MetaNetX MNXR3222

78. L-lysine transport out via proton antiport reversible
   proton [extracellular] + L-lysine [cytoplasm] <=> proton [cytoplasm] + L-lysine [extracellular]
   Genes: HJ96_RS02640
   MetaNetX MNXR3355

79. maltohexaose transport via ABC system
   ATP [cytoplasm] + Water [cytoplasm] + Maltohexaose [extracellular] => ADP [cytoplasm] + proton [cytoplasm] + Maltohexaose [cytoplasm] + hydrogenphosphate [cytoplasm]
   Genes: HJ96_RS15980 or HJ96_RS15975 or HJ96_RS15990
   MetaNetX MNXR55687

80. Maltotriose transport via ABC system, EC 3.6.3
   ATP [cytoplasm] + Water [cytoplasm] + maltotriose [extracellular] => ADP [cytoplasm] + proton [cytoplasm] + maltotriose [cytoplasm] + hydrogenphosphate [cytoplasm]
   Genes: unknown gene and HJ96_RS15980 and HJ96_RS15975 and HJ96_RS15990
   MetaNetX MNXR55689

81. maltose transport via ABC system, EC 3.6.3.19
   ATP [cytoplasm] + Water [cytoplasm] + Maltose [extracellular] => ADP [cytoplasm] + proton [cytoplasm] + Maltose [cytoplasm] + hydrogenphosphate [cytoplasm]
   Genes: HJ96_RS15975 or (HJ96_RS14280 and unknown genes or (HJ96_RS15980 and unknown gene and HJ96_RS15990)
   MetaNetX MNXR3403

82. L-methionyl-L-alanine transport via ABC system
   ATP [cytoplasm] + Water [cytoplasm] + L-methionyl-L-alanine [extracellular] => ADP [cytoplasm] + proton [cytoplasm] + L-methionyl-L-alanine [cytoplasm] + hydrogenphosphate [cytoplasm]
   Genes: HJ96_RS18945 or HJ96_RS10465 or HJ96_RS05120 or HJ96_RS20230
   MetaNetX MNXR79907

83. D-methionine transport via ABC system
   ATP [cytoplasm] + Water [cytoplasm] + D-Methionine [extracellular] => ADP [cytoplasm] + proton [cytoplasm] + D-Methionine [cytoplasm] + hydrogenphosphate [cytoplasm]
   Genes: unknown gene and HJ96_RS10830 and HJ96_RS10840
   MetaNetX MNXR3489

84. L-methionine S-oxide transport via ABC system
   ATP [cytoplasm] + Water [cytoplasm] + L-Methionine Sulfoxide [extracellular] => ADP [cytoplasm] + proton [cytoplasm] + L-Methionine Sulfoxide [cytoplasm] + hydrogenphosphate [cytoplasm]
   Genes: unknown gene and HJ96_RS10840 and HJ96_RS10830
   MetaNetX MNXR3496

85. L-methionine R-oxide transport via ABC system
   ATP [cytoplasm] + Water [cytoplasm] + L-methionine-R-sulfoxide [extracellular] => ADP [cytoplasm] + proton [cytoplasm] + L-methionine-R-sulfoxide [cytoplasm] + hydrogenphosphate [cytoplasm]
   Genes: HJ96_RS10840 and HJ96_RS10830 and unknown gene
   MetaNetX MNXR27805

86. L-methionine transport via ABC system
   ATP [cytoplasm] + Water [cytoplasm] + L-methionine [extracellular] => ADP [cytoplasm] + proton [cytoplasm] + L-methionine [cytoplasm] + hydrogenphosphate [cytoplasm]
   Genes: 1001725.3.2506_24.peg or 1001725.3.2507_23.peg or 1001725.3.2508_25.peg or 1001725.3.3648_23.peg
   MetaNetX MNXR3503

87. Menaquinone Secretion/ Uptake (Menaquinone 8)
   Menaquinone 8 [cytoplasm] <=> Menaquinone 8 [extracellular]

88. manganese transport in via proton symport
   proton [extracellular] + Mn2+ [extracellular] => proton [cytoplasm] + Mn2+ [cytoplasm]
   Genes: HJ96_RS12175 or HJ96_RS11250 or HJ96_RS17595 or HJ96_RS01125
   MetaNetX MNXR69476

89. MOPS transport via ABC system
   ATP [cytoplasm] + Water [cytoplasm] + 3-(n-Morpholino)Propanesulfonic Acid [extracellular] => ADP [cytoplasm] + proton [cytoplasm] + 3-(n-Morpholino)Propanesulfonic Acid [cytoplasm] + hydrogenphosphate [cytoplasm]
   Genes: HJ96_RS12675 and (HJ96_RS12680 or HJ96_RS17425) and HJ96_RS12685
   MetaNetX MNXR79918

90. methanesulfonate transport via ABC system (periplasm)
   ATP [cytoplasm] + Water [cytoplasm] + methanesulfonate [extracellular] => ADP [cytoplasm] + proton [cytoplasm] + methanesulfonate [cytoplasm] + hydrogenphosphate [cytoplasm]
   Genes: HJ96_RS12685 and (HJ96_RS12680 or HJ96_RS17425) and HJ96_RS12675
   MetaNetX MNXR3635

91. Sodium Proton Antiporter (H:Na Is 1:1)
   proton [extracellular] + Sodium [cytoplasm] <=> proton [cytoplasm] + Sodium [extracellular]
   Genes: HJ96_RS09960 or HJ96_RS03325 or HJ96_RS21880 or (unknown gene and (HJ96_RS03325 or HJ96_RS21880))
   MetaNetX MNXR101803

92. Transport of Ammonium ion, EC 3.2.1.18
   Ammonium [extracellular] <=> Ammonium [cytoplasm]
   MetaNetX MNXR82602

93. nickel transport via ABC system, EC 3.6.3.24
   ATP [cytoplasm] + Water [cytoplasm] + nickel [extracellular] => ADP [cytoplasm] + proton [cytoplasm] + nickel [cytoplasm] + hydrogenphosphate [cytoplasm]
   Genes: HJ96_RS13930
   MetaNetX MNXR19978

94. NMN permease
   NMN [extracellular] => NMN [cytoplasm]
   Genes: 1001725.3.2889_8.peg
   MetaNetX MNXR3830

95. nitrate transport in via proton symport
   proton [extracellular] + Nitrate [extracellular] => proton [cytoplasm] + Nitrate [cytoplasm]
   Genes: HJ96_RS06945
   MetaNetX MNXR3846

96. nitrate transport in via nitrite antiport
   Nitrite [cytoplasm] + Nitrate [extracellular] => Nitrite [extracellular] + Nitrate [cytoplasm]
   Genes: 1001725.3.3322_9.peg

97. O2 transport in via diffusion
   O2 [extracellular] => O2 [cytoplasm]

98. Oxalate secretion by diffusion
   oxalate(2-) [cytoplasm] => oxalate(2-) [extracellular]

99. Lead (Pb+2) ABC transporter
   ATP [cytoplasm] + Water [cytoplasm] + Lead [cytoplasm] => ADP [cytoplasm] + proton [cytoplasm] + Lead [extracellular] + hydrogenphosphate [cytoplasm]
   Genes: HJ96_RS04785
   MetaNetX MNXR94339

100. L-phenylalanine reversible transport via proton symport
   proton [extracellular] + L-phenylalanine [extracellular] <=> proton [cytoplasm] + L-phenylalanine [cytoplasm]
   Genes: 1001725.3.4671_17.peg
   MetaNetX MNXR29122

101. pimelate transport via diffusion, reversible
   Pimelate [extracellular] <=> Pimelate [cytoplasm]

102. phosphate transport via ABC system, EC 3.6.3.27
   ATP [cytoplasm] + Water [cytoplasm] + hydrogenphosphate [extracellular] => ADP [cytoplasm] + proton [cytoplasm] + 2 hydrogenphosphate [cytoplasm]
   Genes: HJ96_RS18815 and HJ96_RS18820 and HJ96_RS18810 and HJ96_RS18825
   MetaNetX MNXR4293

103. Transport of Orthophosphate, EC 3.2.1.18
   proton [extracellular] + hydrogenphosphate [extracellular] <=> proton [cytoplasm] + hydrogenphosphate [cytoplasm]
   Genes: HJ96_RS04950
   MetaNetX MNXR4295

104. Pantothenate sodium symporter
   Sodium [extracellular] + (R)-Pantothenate [extracellular] => Sodium [cytoplasm] + (R)-Pantothenate [cytoplasm]
   Genes: 1001725.3.4111.peg
   MetaNetX MNXR103054

105. Diphosphate export via proton symport
   proton [cytoplasm] + Diphosphate [cytoplasm] => proton [extracellular] + Diphosphate [extracellular]
   Genes: HJ96_RS04950
   MetaNetX MNXR29077

106. Transport of Proline via Pat4
   L-proline [extracellular] <=> L-proline [cytoplasm]
   Genes: HJ96_RS21990 or HJ96_RS12355
   MetaNetX MNXR4457

107. L-proline transport via ABC system
   ATP [cytoplasm] + Water [cytoplasm] + L-proline [extracellular] => ADP [cytoplasm] + proton [cytoplasm] + hydrogenphosphate [cytoplasm] + L-proline [cytoplasm]
   Genes: HJ96_RS16675 or HJ96_RS21020 or HJ96_RS21030 or HJ96_RS21025
   MetaNetX MNXR4453

108. L proline transport in via proton symport
   proton [extracellular] + L-proline [extracellular] => proton [cytoplasm] + L-proline [cytoplasm]
   Genes: HJ96_RS12355 or HJ96_RS21990

109. L-serine reversible transport via proton symport
   proton [extracellular] + L-serine [extracellular] <=> proton [cytoplasm] + L-serine [cytoplasm]
   Genes: HJ96_RS05395
   MetaNetX MNXR104352

110. spermidine transport via ABC system, EC 3.6.3.31
   ATP [cytoplasm] + Water [cytoplasm] + Spermidine [extracellular] => ADP [cytoplasm] + proton [cytoplasm] + hydrogenphosphate [cytoplasm] + Spermidine [cytoplasm]
   MetaNetX MNXR29075

111. succinate transport via proton symport
   proton [extracellular] + Succinate [extracellular] <=> proton [cytoplasm] + Succinate [cytoplasm]
   MetaNetX MNXR4949

112. sulfoacetate transport via ABC system
   ATP [cytoplasm] + Water [cytoplasm] + sulfoacetate [extracellular] => ADP [cytoplasm] + proton [cytoplasm] + hydrogenphosphate [cytoplasm] + sulfoacetate [cytoplasm]
   Genes: HJ96_RS12685 and (HJ96_RS17425 or HJ96_RS12680) and HJ96_RS12675
   MetaNetX MNXR4964

113. sulfate transport via ABC system, EC 3.6.3.25
   ATP [cytoplasm] + Water [cytoplasm] + sulfate [extracellular] => ADP [cytoplasm] + proton [cytoplasm] + hydrogenphosphate [cytoplasm] + sulfate [cytoplasm]
   Genes: HJ96_RS14590 and HJ96_RS14595 and (HJ96_RS14600 or HJ96_RS02375) and (HJ96_RS12450 or HJ96_RS14585)
   MetaNetX MNXR4968

114. taurine transport via ABC system, EC 3.6.3.36
   ATP [cytoplasm] + Water [cytoplasm] + Taurine [extracellular] => ADP [cytoplasm] + proton [cytoplasm] + hydrogenphosphate [cytoplasm] + Taurine [cytoplasm]
   Genes: (HJ96_RS12675 and HJ96_RS12685 and (HJ96_RS17425 or HJ96_RS12680)) or HJ96_RS12865
   MetaNetX MNXR4988

115. Thymidine Transport in via Proton Symport Reversible
   proton [extracellular] + Thymidine [extracellular] <=> proton [cytoplasm] + Thymidine [cytoplasm]
   Genes: HJ96_RS01730
   MetaNetX MNXR5042

116. Thiamine Transport in via Proton Antiport
   proton [cytoplasm] + Thiamin [extracellular] <=> proton [extracellular] + Thiamin [cytoplasm]
   Genes: HJ96_RS13300 or HJ96_RS10775 or HJ96_RS07745
   MetaNetX MNXR104829

117. L-tryptophan reversible transport via proton symport
   proton [extracellular] + L-tryptophan [extracellular] <=> proton [cytoplasm] + L-tryptophan [cytoplasm]
   Genes: 1001725.3.4671_17.peg
   MetaNetX MNXR5145

118. thiosulfate transport via ABC system, EC 3.6.3.25
   ATP [cytoplasm] + Water [cytoplasm] + thiosulfate(2-) [extracellular] => ADP [cytoplasm] + proton [cytoplasm] + hydrogenphosphate [cytoplasm] + thiosulfate(2-) [cytoplasm]
   Genes: HJ96_RS02375 or HJ96_RS14600 or HJ96_RS12450 or HJ96_RS14585
   MetaNetX MNXR5156

119. L-tyrosine reversible transport via proton symport
   proton [extracellular] + L-tyrosine [extracellular] <=> proton [cytoplasm] + L-tyrosine [cytoplasm]
   Genes: 1001725.3.4671_17.peg
   MetaNetX MNXR5180

120. uracil transport in via proton symport
   proton [extracellular] + uracil [extracellular] => proton [cytoplasm] + uracil [cytoplasm]
   Genes: HJ96_RS07745 or HJ96_RS10775 or HJ96_RS13300

121. Uridine Transport in via Proton Symport Reversible
   proton [extracellular] + Uridine [extracellular] <=> proton [cytoplasm] + Uridine [cytoplasm]
   Genes: HJ96_RS01730
   MetaNetX MNXR5310

122. L-valine transport via ABC system
   ATP [cytoplasm] + Water [cytoplasm] + L-valine [extracellular] => ADP [cytoplasm] + proton [cytoplasm] + hydrogenphosphate [cytoplasm] + L-valine [cytoplasm]
   Genes: 1001725.3.2337_24.peg or 1001725.3.2338_25.peg or 1001725.3.2339_26.peg or 1001725.3.2340_23.peg or 1001725.3.2341_22.peg
   MetaNetX MNXR5322

123. xanthine transport in via proton symport
   proton [extracellular] + Xanthine [extracellular] => proton [cytoplasm] + Xanthine [cytoplasm]
   Genes: 1001725.3.2637.peg

124. Major Facilitator(MFS) TCDB:2.A.1.14.6
   Chloride [extracellular] <=> Chloride [cytoplasm]
   MetaNetX MNXR1218

125. Copper transport via ABC system, EC 3.6.3.4
   ATP [cytoplasm] + Cu2+ [extracellular] + Water [cytoplasm] => ADP [cytoplasm] + Cu2+ [cytoplasm] + proton [cytoplasm] + hydrogenphosphate [cytoplasm]
   Genes: HJ96_RS04785
   MetaNetX MNXR19990

126. Copper export via ATPase, EC 3.6.3, 3.6.3.4
   ATP [cytoplasm] + Cu2+ [cytoplasm] + Water [cytoplasm] => ADP [cytoplasm] + Cu2+ [extracellular] + proton [cytoplasm] + hydrogenphosphate [cytoplasm]
   Genes: HJ96_RS04785
   MetaNetX MNXR19990

127. glucose/mannose:H+ permease
   D-Glutamate [extracellular] + proton [cytoplasm] + D-Mannose [cytoplasm] <=> D-Glutamate [cytoplasm] + proton [extracellular] + D-Mannose [extracellular]
   Genes: HJ96_RS19085 or HJ96_RS11710

128. D-mannose transport in via proton symport reversible
   proton [extracellular] + D-Mannose [extracellular] <=> proton [cytoplasm] + D-Mannose [cytoplasm]
   Genes: HJ96_RS11710 or HJ96_RS19085
   MetaNetX MNXR3431

129. magnesium transport via ABC system, EC 3.6.3.2
   ATP [cytoplasm] + Water [cytoplasm] + magnesium [extracellular] => ADP [cytoplasm] + proton [cytoplasm] + magnesium [cytoplasm] + hydrogenphosphate [cytoplasm]
   MetaNetX MNXR3513

130. magnesium transport in/out via permease (no H+)
   magnesium [cytoplasm] <=> magnesium [extracellular]
   Genes: HJ96_RS15960
   MetaNetX MNXR3516

Genes: HJ96_RS00525, HJ96_RS01730, 1001725.3.654_54.peg, HJ96_RS18945, HJ96_RS05120, HJ96_RS20230, HJ96_RS10465, 1001725.3.3643.peg, HJ96_RS13300, HJ96_RS10775, HJ96_RS07745, HJ96_RS14280, HJ96_RS12675, HJ96_RS12685, HJ96_RS12680, HJ96_RS17425, HJ96_RS19785, HJ96_RS19790, HJ96_RS04785, HJ96_RS11770, HJ96_RS22835, HJ96_RS15960, HJ96_RS05395, HJ96_RS19085, HJ96_RS11710, HJ96_RS10895, HJ96_RS05580, HJ96_RS17015, HJ96_RS17020, HJ96_RS17025, HJ96_RS07950, HJ96_RS21020, HJ96_RS16675, HJ96_RS21030, HJ96_RS21025, HJ96_RS21010, HJ96_RS20455, 1001725.3.3643_7.peg, 1001725.3.2248_16.peg, HJ96_RS08635, HJ96_RS08630, HJ96_RS08640, HJ96_RS08135, 1001725.3.2337_24.peg, 1001725.3.2338_25.peg, 1001725.3.2339_26.peg, 1001725.3.2340_23.peg, 1001725.3.2341_22.peg, HJ96_RS09945, HJ96_RS09940, HJ96_RS01115, HJ96_RS02640, HJ96_RS15980, HJ96_RS15975, HJ96_RS15990, HJ96_RS10830, HJ96_RS10840, 1001725.3.2506_24.peg, 1001725.3.2507_23.peg, 1001725.3.2508_25.peg, 1001725.3.3648_23.peg, HJ96_RS12175, HJ96_RS11250, HJ96_RS17595, HJ96_RS01125, HJ96_RS09960, HJ96_RS03325, HJ96_RS21880, HJ96_RS13930, 1001725.3.2889_8.peg, HJ96_RS06945, 1001725.3.3322_9.peg, 1001725.3.4671_17.peg, HJ96_RS18815, HJ96_RS18820, HJ96_RS18810, HJ96_RS18825, HJ96_RS04950, 1001725.3.4111.peg, HJ96_RS21990, HJ96_RS12355, HJ96_RS14590, HJ96_RS14595, HJ96_RS14600, HJ96_RS02375, HJ96_RS12450, HJ96_RS14585, HJ96_RS12865, 1001725.3.2637.peg, HJ96_RS19650, HJ96_RS19660, HJ96_RS19655